One subsystem of Lactobacillus rapi DSM 19907 = JCM 15042 (Tjmoutinho/Lactobacillus), a genome-scale metabolic model of Lentilactobacillus rapi DSM 19907 = JCM 15042: 3 reactions and 1 gene.
The model file names no subsystems; reactions are grouped by the subsystem or pathway that their identifiers have in BiGG, VMH, KEGG or MetaCyc, so a group may be only a fragment of its pathway.

1. rxn07680, EC 1.1.1.211, 1.1.1.35
   NAD + 3-Hydroxy-OPC8-CoA ⇌ NADH + H+ + 3-Oxo-OPC8-CoA  (cytosol)
   Genes: 1423795_._4_._peg_._3250

2. rxn07688, EC 1.1.1.211, 1.1.1.35
   NAD + 3-Hydroxy-OPC4-CoA ⇌ NADH + H+ + 3-Oxo-OPC4-CoA  (cytosol)
   Genes: 1423795_._4_._peg_._3250

3. rxn07684, EC 1.1.1.211, 1.1.1.35
   NAD + 3-Hydroxy-OPC6-CoA ⇌ NADH + H+ + 3-Oxo-OPC6-CoA  (cytosol)
   Genes: 1423795_._4_._peg_._3250

Subsystem: alpha-Linolenic acid metabolism